Glycolysis / Gluconeogenesis in Mycobacterium smegmatis str MC2 155
Subsystem of EMBL GEMs Mycobacterium smegmatis str MC2 155, a genome-scale metabolic model of Mycobacterium smegmatis str MC2 155. It holds 23 reactions and 37 genes.
The model file names no subsystems; reactions are grouped by the subsystem or pathway that their identifiers have in BiGG, VMH, KEGG or MetaCyc, so a group may be only a fragment of its pathway.

1. Alcohol dehydrogenase (ethanol, NADP) (ALCD2y), EC 1.1.1.1, 1.1.1.184, 1.1.1.2
   Ethanol + NADP+ ⇌ Acetaldehyde + H+ + NADPH  (cytosol)
   Genes: YP_885080.1 or YP_887918.1 or YP_891037.1

2. Enolase (ENO), EC 4.2.1.11
   D-Glycerate 2-phosphate ⇌ H2O + Phosphoenolpyruvate  (cytosol)
   Genes: YP_889656.1

3. Pyruvate kinase (PYK), EC 2.7.1.40
   ADP + H+ + Phosphoenolpyruvate → ATP + Pyruvate  (cytosol)
   Genes: YP_887541.1

4. L-lactate dehydrogenase (LDH_L), EC 1.1.1.27
   L-Lactate + NAD+ ⇌ H+ + NADH + Pyruvate  (cytosol)
   Genes: YP_885807.1

5. Pyruvate dehydrogenase (PDH), EC 2.3.1.12
   CoA + NAD+ + Pyruvate → Acetyl-CoA + CO2 + NADH  (cytosol)
   Genes: YP_885306.1 and YP_888560.1 and YP_888598.1

6. Pyruvate-ferredoxin oxidoreductase (POR_syn), EC 1.2.7.1, 1.2.7.11
   CoA + Pyruvate + 2 Oxidized ferredoxin → Acetyl-CoA + CO2 + H+ + 2 Reduced ferredoxin  (cytosol)

7. Phosphoenolpyruvate synthase (PPS), EC 2.7.9.2
   ATP + H2O + Pyruvate → AMP + 2 H+ + Phosphoenolpyruvate + Phosphate  (cytosol)
   Genes: YP_888222.1

8. Glycine-cleavage complex (GCCc), EC 1.8.1.4
   NAD+ + Dihydrolipolprotein → H+ + NADH + Lipoylprotein  (cytosol)
   Genes: YP_886107.1 and YP_888309.1

9. Hexokinase (D-glucose:ATP) (HEX1), EC 2.7.1.2
   ATP + D-Glucose → ADP + D-Glucose 6-phosphate + H+  (cytosol)
   Genes: YP_884729.1 or YP_885749.1 or YP_891072.1

10. Glucose-6-phosphate isomerase (PGI), EC 5.3.1.9
   D-Glucose 6-phosphate ⇌ D-Fructose 6-phosphate  (cytosol)
   Genes: YP_889777.1

11. Phosphofructokinase (PFK), EC 2.7.1.11
   ATP + D-Fructose 6-phosphate → ADP + D-Fructose 1,6-bisphosphate + H+  (cytosol)
   Genes: YP_884502.1 or (YP_004191801.1 and YP_888237.1)

12. Fructose-bisphosphate aldolase (FBA), EC 4.1.2.13
   D-Fructose 1,6-bisphosphate ⇌ Dihydroxyacetone phosphate + Glyceraldehyde 3-phosphate  (cytosol)
   Genes: YP_885158.1 or YP_885761.1 or YP_887811.1

13. Triose-phosphate isomerase (TPI), EC 5.3.1.1
   Dihydroxyacetone phosphate ⇌ Glyceraldehyde 3-phosphate  (cytosol)
   Genes: YP_887402.1 or YP_890994.1

14. Glyceraldehyde-3-phosphate dehydrogenase (GAPD), EC 1.2.1.59
   Glyceraldehyde 3-phosphate + NAD+ + Phosphate ⇌ 3-Phospho-D-glyceroyl phosphate + H+ + NADH  (cytosol)
   Genes: YP_887400.1

15. Phosphoglycerate kinase (PGK), EC 2.7.2.3
   3-Phospho-D-glycerate + ATP ⇌ 3-Phospho-D-glyceroyl phosphate + ADP  (cytosol)
   Genes: YP_887401.1

16. Fructose-bisphosphatase (FBP), EC 3.1.3.11
   D-Fructose 1,6-bisphosphate + H2O → D-Fructose 6-phosphate + Phosphate  (cytosol)
   Genes: YP_886444.1 or YP_889485.1

17. PEPCK re (PEPCK_re), EC 4.1.1.32
   GTP + Oxaloacetate → CO2 + GDP + Phosphoenolpyruvate  (cytosol)
   Genes: YP_884670.1

18. Phosphoglycerate mutase (PGM), EC 5.4.2.12
   D-Glycerate 2-phosphate ⇌ 3-Phospho-D-glycerate  (cytosol)
   Genes: YP_884520.1 or YP_885338.1 or YP_888472.1 or YP_888582.1

19. 1,4-alpha-glucan branching enzyme (glycogen -> bglycogen) (GLBRAN2), EC 2.4.1.18
   Glycogen → Branching glycogen  (cytosol)
   Genes: YP_889172.1

20. Glycogen debranching enzyme (bglycogen -> glycogen) (GLDBRAN2), EC 2.4.1.18
   Branching glycogen → Glycogen  (cytosol)
   Genes: YP_890720.1

21. Glycogen phosphorylase (GLCP)
   Glycogen + Phosphate → D-Glucose 1-phosphate  (cytosol)
   Genes: YP_889170.1 or YP_889172.1

22. Glucose-1-phosphate adenylyltransferase (GLGC), EC 2.7.7.27
   ATP + D-Glucose 1-phosphate + H+ → ADPglucose + Diphosphate  (cytosol)
   Genes: YP_889329.1

23. Glycogen synthase (ADPGlc) (GLCS1), EC 2.4.1.21
   ADPglucose → ADP + Glycogen + H+  (cytosol)